Thiamine metabolism in Enterococcus faecium UAA1019
Subsystem of AGORA2 Enterococcus faecium UAA1019, a genome-scale metabolic model of Enterococcus faecium UAA1019, version 2.01. It holds 5 reactions and 7 genes.

1. hydroxymethylpyrimidine kinase (ATP) (HMPK1), EC 2.7.1.49
   4-Amino-5-hydroxymethyl-2-methylpyrimidine + ATP => 4-Amino-2-methyl-5-phosphomethylpyrimidine + ADP + H+  (cytosol)
   Genes: U9Q_RS06655

2. phosphomethylpyrimidine kinase (PMPK), EC 2.7.4.7
   4-Amino-2-methyl-5-phosphomethylpyrimidine + ATP => 2-Methyl-4-amino-5-hydroxymethylpyrimidine diphosphate + ADP  (cytosol)
   Genes: 1158547.3.1644_18.peg

3. tRNA uracil 4-sulfurtransferase (THII)
   Adenylyl-[ThiS protein] + S-sulfanylcysteine-[IscS protein] + NADPH <=> AMP + HS-[IscS protein] + NADP+ + Thiocarboxy-[ThiS protein]  (cytosol)
   Genes: 1158547.3.2727_15.peg

4. thiazole phosphate synthesis (THZPSN)
   ATP + L-cysteine + 1-deoxy-D-xylulose 5-phosphate + L-tyrosine => 4-Hydroxy-benzyl alcohol + 4-Methyl-5-(2-phosphoethyl)-thiazole + L-alanine + AMP + CO2 + H2O + H+ + Diphosphate  (cytosol)
   Genes: unknown genes and (U9Q_RS11755 or U9Q_RS13570) and unknown gene and U9Q_RS17490

5. Thiamin Pyrophosphokinase (Ec 2.7.6.2) (TMDPK)
   ATP + Thiamin => AMP + H+ + Thiamine diphosphate  (cytosol)
   Genes: U9Q_RS18065